One subsystem of AGORA2 Streptococcus agalactiae BSU442, a genome-scale metabolic model of Streptococcus agalactiae BSU442, version 2.01: 3 reactions and 5 genes.

reaction | equation | compartment | EC | gene rule | PMID
L-ascorbate 6-phosphate lactonase | L-ascorbate-6-phosphate + H2O => 3-keto-L-gulonate-6-phosphate + H+ | cytosol | 3.1.1.- | SAG0097_RS118840 | -
galactarate dehydratase | D-Galactarate => 5-Dehydro-4-deoxy-D-glucarate + H2O | cytosol | 4.2.1.42 | SAG0097_RS117195 or SAG0097_RS113135 or WP_000134282.1 | -
L-Gulono-1,4-lactone lactonohydrolase | L-gulono-1,4-lactone + H2O <=> L-gulonate + H+ | cytosol | - | WP_000240199.1 | -

Subsystem: Ascorbate and aldarate metabolism